Butanoate metabolism in Escherichia coli KTE46
Subsystem of AGORA2 Escherichia coli KTE46, a genome-scale metabolic model of Escherichia coli KTE46, version 2.01. It holds 9 reactions and 10 genes.

1. (S)-3-Hydroxybutanoyl-coa[c] 3-epimerase, EC 5.1.2.3
   (S)-3-hydroxybutanoyl-CoA(4-) <=> (R)-3-hydroxybutanoyl-CoA(4-)  (cytosol)
   Genes: (A1S1_RS03775 or A1S1_RS11585) or (A1S1_RS11585 or A1S1_RS03775)

2. Acetyl-CoA:acetoacetyl-CoA transferase, reversible, EC 2.8.3.8
   Acetoacetyl-CoA + Acetate <=> Acetoacetate + Acetyl-CoA  (cytosol)
   Genes: (A1S1_RS12155 or A1S1_RS14985) and (A1S1_RS14985 or A1S1_RS12150)

3. (R)-3-Hydroxybutanoate:NAD+ oxidoreductase, EC 1.1.1.30
   (R)-3-hydroxybutyrate + NAD+ <=> Acetoacetate + H+ + NADH  (cytosol)
   Genes: A1S1_RS09505

4. Acetyl-CoA:butyrate-CoA transferase, reversible, EC 2.8.3.8
   Acetate + Butanoyl-CoA <=> Acetyl-CoA + Butyrate  (cytosol)
   Genes: (A1S1_RS12155 or A1S1_RS14985) and (A1S1_RS12150 or A1S1_RS14985)

5. glutaryl-CoA dehydrogenase, EC 1.3.8.6
   FAD + glutaryl-CoA(5-) + H+ => crotonoyl-CoA(4-) + CO2 + FADH2  (cytosol)

6. acyl-CoA dehydrogenase (butanoyl-CoA), EC 1.3.8.1
   crotonoyl-CoA(4-) + H+ + NADH <=> Butanoyl-CoA + NAD+  (cytosol)
   Genes: A1S1_RS21825

7. malate decarboxylating oxidoreductase (decarboxylating), EC 1.1.1.83
   D-Malate + NAD+ => CO2 + NADH + Pyruvate  (cytosol)
   Genes: A1S1_RS0123420 and A1S1_RS0123420

8. succinate-semialdehyde dehydrogenase (NAD), reversible, EC 1.2.1.16, 1.2.1.24
   H2O + NAD+ + Succinic semialdehyde <=> 2 H+ + NADH + Succinate  (cytosol)
   Genes: A1S1_RS15645

9. succinate-semialdehyde dehydrogenase (NADP), reversible, EC 1.2.1.16
   H2O + NADP+ + Succinic semialdehyde <=> 2 H+ + NADPH + Succinate  (cytosol)
   Genes: A1S1_RS09895

Genes: A1S1_RS03775, A1S1_RS11585, A1S1_RS12155, A1S1_RS14985, A1S1_RS12150, A1S1_RS21825, A1S1_RS09505, A1S1_RS0123420, A1S1_RS15645, A1S1_RS09895